A KEGG organism pathway
Organism: Hydrogenophaga taeniospiralis (Prokaryotes > Bacteria > Betaproteobacteria > Hydrogenophaga) (part 9 of 9)
Projected from a reference pathway through KEGG orthologs, so not all of it need apply to this organism.

Further reactions:
  L-Asparagine <=> L-Aspartate. L-Asparagine + H2O <=> L-Aspartate + Ammonia (R00485, EC 3.5.1.1). Catalysed by L-asparaginase: KI616_12515.
  Formamide <=> Ammonia. Formamide + H2O <=> Formate + Ammonia (R00524, EC 3.5.1.49). Catalysed by formamidase: KI616_25575.
  ITP <=> IMP. ITP + H2O <=> IMP + Diphosphate (R00720, EC 3.6.1.66). Catalysed by XTP/dITP diphosphohydrolase: rdgB.
  ITP <=> IDP. ATP + IDP <=> ADP + ITP (R00722, EC 2.7.4.6). Catalysed by nucleoside-diphosphate kinase: ndk.
  Ethanol <=> Acetaldehyde. Ethanol + NAD+ <=> Acetaldehyde + NADH + H+ (R00754, EC 1.1.1.1). Catalysed by S-(hydroxymethyl)glutathione dehydrogenase / alcohol dehydrogenase: KI616_21340; alcohol dehydrogenase, propanol-preferring: KI616_18670.
  Mannitol <=> D-Fructose. Mannitol + NAD+ <=> D-Fructose + NADH + H+ (R00868, EC 1.1.1.11). Catalysed by D-arabinitol 4-dehydrogenase: KI616_17205.
  ADP-ribose <=> D-Ribose 5-phosphate. ADP-ribose + H2O <=> AMP + D-Ribose 5-phosphate (R01054, EC 3.6.1.13, 3.6.1.-). Catalysed by ADP-ribose diphosphatase: KI616_18760.
  Butanal <=> Butanoyl-CoA. Butanal + CoA + NAD+ <=> Butanoyl-CoA + NADH + H+ (R01172, EC 1.2.1.10, 1.2.1.87). Catalysed by acetaldehyde/propanal dehydrogenase: KI616_01950.
  O-Acetyl-L-homoserine <=> L-Homocysteine. O-Acetyl-L-homoserine + Hydrogen sulfide <=> L-Homocysteine + Acetate (R01287, EC 2.5.1.49). Catalysed by O-acetylhomoserine (thiol)-lyase: KI616_00090, KI616_04055, KI616_09650.
  Acyl-[acyl-carrier protein] <=> trans-2,3-Dehydroacyl-[acyl-carrier protein]. Acyl-[acyl-carrier protein] + NADP+ <=> trans-2,3-Dehydroacyl-[acyl-carrier protein] + NADPH + H+ (R01404, EC 1.3.1.10). Catalysed by enoyl-[acyl-carrier protein] reductase I: fabI.
  5-Methylcytosine <=> Thymine. 5-Methylcytosine + H2O <=> Thymine + Ammonia (R01411, EC 3.5.4.1). Catalysed by cytosine/creatinine deaminase: KI616_20990.
  Cob(I)alamin <=> Cobamide coenzyme. ATP + Cob(I)alamin <=> Triphosphate + Cobamide coenzyme (R01492, EC 2.5.1.17). Catalysed by cob(I)alamin adenosyltransferase: KI616_00705; cob(I)alamin adenosyltransferase: cobO.
  Deoxycytidine <=> dCMP. dCMP + H2O <=> Deoxycytidine + Orthophosphate (R01664, EC 3.1.3.5). Catalysed by 5'-nucleotidase: KI616_06070; 5'/3'-nucleotidase: surE; 5'-nucleotidase / UDP-sugar diphosphatase: KI616_16515.
  Pyridoxal <=> Pyridoxamine. Pyridoxamine + H2O + Oxygen <=> Pyridoxal + Ammonia + Hydrogen peroxide (R01710, EC 1.4.3.5). Catalysed by pyridoxamine 5'-phosphate oxidase: pdxH.
  Pyridoxal <=> Pyridoxine. Pyridoxine + Oxygen <=> Pyridoxal + Hydrogen peroxide (R01711, EC 1.4.3.5). Catalysed by pyridoxamine 5'-phosphate oxidase: pdxH.
  (R)-S-Lactoylglutathione <=> (R)-Lactate. (R)-S-Lactoylglutathione + H2O <=> Glutathione + (R)-Lactate (R01736, EC 3.1.2.6). Catalysed by hydroxyacylglutathione hydrolase: KI616_01735, gloB (KI616_11750).
  2-Keto-D-gluconic acid <=> D-Gluconic acid. D-Gluconic acid + NADP+ <=> 2-Keto-D-gluconic acid + NADPH + H+ (R01739, EC 1.1.1.215). Catalysed by glyoxylate/hydroxypyruvate/2-ketogluconate reductase: KI616_17655.
  O-Acetyl-L-homoserine <=> L-Homoserine. Acetyl-CoA + L-Homoserine <=> CoA + O-Acetyl-L-homoserine (R01776, EC 2.3.1.31). Catalysed by homoserine O-acetyltransferase/O-succinyltransferase: KI616_26765.
  O-Acetyl-L-homoserine <=> L-Homocysteine. O-Acetyl-L-homoserine + Thiosulfate + Thioredoxin + H+ <=> L-Homocysteine + Sulfite + Thioredoxin disulfide + Acetate (R02026). Catalysed by O-acetylhomoserine (thiol)-lyase: KI616_00090, KI616_04055, KI616_09650.
  Imidazole-4-acetaldehyde <=> Imidazole-4-acetate. Imidazole-4-acetaldehyde + NAD+ + H2O <=> Imidazole-4-acetate + NADH + H+ (R04065, EC 1.2.1.3). Catalysed by aldehyde dehydrogenase (NAD+): KI616_13900.
  Nicotinamide-beta-riboside <=> Nicotinamide D-ribonucleotide. Nicotinamide D-ribonucleotide + H2O <=> Nicotinamide-beta-riboside + Orthophosphate (R02323, EC 3.1.3.5). Catalysed by 5'-nucleotidase: KI616_06070; 5'/3'-nucleotidase: surE; 5'-nucleotidase / UDP-sugar diphosphatase: KI616_16515.
  Nicotinamide D-ribonucleotide <=> NAD+. ATP + Nicotinamide D-ribonucleotide <=> Diphosphate + NAD+ (R00137, EC 2.7.7.1, 2.7.7.18). Catalysed by nicotinate-nucleotide adenylyltransferase: nadD; bifunctional NMN adenylyltransferase/nudix hydrolase: KI616_00060.
  Nicotinamide D-ribonucleotide <=> Nicotinate D-ribonucleotide. Nicotinamide D-ribonucleotide + H2O <=> Nicotinate D-ribonucleotide + Ammonia (R02322, EC 3.5.1.42). Catalysed by nicotinamide-nucleotide amidase: KI616_24390.
  Deoxyuridine <=> dUMP. dUMP + H2O <=> Deoxyuridine + Orthophosphate (R02102, EC 3.1.3.5). Catalysed by 5'-nucleotidase: KI616_06070; 5'/3'-nucleotidase: surE; 5'-nucleotidase / UDP-sugar diphosphatase: KI616_16515.
  Deoxyuridine <=> Uracil. Deoxyuridine + Orthophosphate <=> Uracil + 2-Deoxy-D-ribose 1-phosphate (R02484, EC 2.4.2.4). Catalysed by thymidine phosphorylase: KI616_14265.
  (R)-Lactaldehyde <=> Methylglyoxal. (R)-Lactaldehyde + NAD+ <=> Methylglyoxal + NADH + H+ (R02527, EC 1.1.1.79). Catalysed by glyoxylate/hydroxypyruvate reductase: KI616_03955.
  (R)-S-Lactoylglutathione <=> Methylglyoxal. (R)-S-Lactoylglutathione <=> Glutathione + Methylglyoxal (R02530, EC 4.4.1.5). Catalysed by lactoylglutathione lyase: KI616_07265, KI616_14115, gloA (KI616_19590).
  beta-D-Fructose 6-phosphate <=> alpha-D-Glucose 6-phosphate. alpha-D-Glucose 6-phosphate <=> beta-D-Fructose 6-phosphate (R02740, EC 5.3.1.9). Catalysed by glucose-6-phosphate isomerase: pgi.
  3-Oxoacyl-[acyl-carrier protein] <=> (3R)-3-Hydroxyacyl-[acyl-carrier protein]. (3R)-3-Hydroxyacyl-[acyl-carrier protein] + NADP+ <=> 3-Oxoacyl-[acyl-carrier protein] + NADPH + H+ (R02767, EC 1.1.1.100). Catalysed by 3-oxoacyl-[acyl-carrier protein] reductase: KI616_00355, fabG, KI616_13905, KI616_21720, KI616_22420.
  (3R)-3-Hydroxyacyl-[acyl-carrier protein] <=> trans-2,3-Dehydroacyl-[acyl-carrier protein]. (3R)-3-Hydroxyacyl-[acyl-carrier protein] <=> trans-2,3-Dehydroacyl-[acyl-carrier protein] + H2O (R10208, EC 4.2.1.59). Catalysed by 3-hydroxyacyl-[acyl-carrier-protein] dehydratase: fabZ.
  UDP-N-acetylmuramoyl-L-alanine <=> UDP-N-acetylmuramoyl-L-alanyl-D-glutamate. ATP + UDP-N-acetylmuramoyl-L-alanine + D-Glutamate <=> ADP + Orthophosphate + UDP-N-acetylmuramoyl-L-alanyl-D-glutamate (R02783, EC 6.3.2.9). Catalysed by UDP-N-acetylmuramoylalanine--D-glutamate ligase: murD (KI616_04310).
  UDP-N-acetylmuramoyl-L-alanyl-gamma-D-glutamyl-L-lysine <=> UDPMurNAc(oyl-L-Ala-D-gamma-Glu-L-Lys-D-Ala-D-Ala). ATP + UDP-N-acetylmuramoyl-L-alanyl-gamma-D-glutamyl-L-lysine + D-Alanyl-D-alanine <=> ADP + Orthophosphate + UDPMurNAc(oyl-L-Ala-D-gamma-Glu-L-Lys-D-Ala-D-Ala) (R04573, EC 6.3.2.10). Catalysed by UDP-N-acetylmuramoyl-tripeptide--D-alanyl-D-alanine ligase: murF.
  UDPMurNAc(oyl-L-Ala-D-gamma-Glu-L-Lys-D-Ala-D-Ala) <=> MurAc(oyl-L-Ala-D-gamma-Glu-L-Lys-D-Ala-D-Ala)-diphospho-undecaprenol. UDPMurNAc(oyl-L-Ala-D-gamma-Glu-L-Lys-D-Ala-D-Ala) + di-trans,poly-cis-Undecaprenyl phosphate <=> UMP + MurAc(oyl-L-Ala-D-gamma-Glu-L-Lys-D-Ala-D-Ala)-diphospho-undecaprenol (R05629, EC 2.7.8.13). Catalysed by phospho-N-acetylmuramoyl-pentapeptide-transferase: mraY.
  MurAc(oyl-L-Ala-D-gamma-Glu-L-Lys-D-Ala-D-Ala)-diphospho-undecaprenol <=> Undecaprenyl-diphospho-N-acetylmuramoyl-(N-acetylglucosamine)-L-alanyl-gamma-D-glutamyl-L-lysyl-D-alanyl-D-alanine. MurAc(oyl-L-Ala-D-gamma-Glu-L-Lys-D-Ala-D-Ala)-diphospho-undecaprenol + UDP-N-acetyl-alpha-D-glucosamine <=> Undecaprenyl-diphospho-N-acetylmuramoyl-(N-acetylglucosamine)-L-alanyl-gamma-D-glutamyl-L-lysyl-D-alanyl-D-alanine + UDP (R05662, EC 2.4.1.227). Catalysed by UDP-N-acetylglucosamine--N-acetylmuramyl-(pentapeptide) pyrophosphoryl-undecaprenol N-acetylglucosamine transferase: murG.
  XTP <=> Xanthosine 5'-phosphate. XTP + H2O <=> Xanthosine 5'-phosphate + Diphosphate (R02720, EC 3.6.1.66). Catalysed by XTP/dITP diphosphohydrolase: rdgB.
  Pantetheine <=> Pantetheine 4'-phosphate. ATP + Pantetheine <=> ADP + Pantetheine 4'-phosphate (R02971, EC 2.7.1.33). Catalysed by type III pantothenate kinase: KI616_23645.
  UDP-N-acetylmuramoyl-L-alanine <=> UDP-N-acetylmuramate. ATP + UDP-N-acetylmuramate + L-Alanine <=> ADP + Orthophosphate + UDP-N-acetylmuramoyl-L-alanine (R03193, EC 6.3.2.8). Catalysed by UDP-N-acetylmuramate--alanine ligase: KI616_04325.
  4-Trimethylammoniobutanal <=> 4-Trimethylammoniobutanoate. 4-Trimethylammoniobutanal + NAD+ + H2O <=> 4-Trimethylammoniobutanoate + NADH + H+ (R03283, EC 1.2.1.3). Catalysed by aldehyde dehydrogenase (NAD+): KI616_13900.
  3-Carboxy-cis,cis-muconate <=> 3,4-Dihydroxybenzoate. 3,4-Dihydroxybenzoate + Oxygen <=> 3-Carboxy-cis,cis-muconate (R01631, EC 1.13.11.3). Catalysed by protocatechuate 3,4-dioxygenase, beta subunit: KI616_02845.
  2-Carboxy-2,5-dihydro-5-oxofuran-2-acetate <=> 2-Oxo-2,3-dihydrofuran-5-acetate. 2-Carboxy-2,5-dihydro-5-oxofuran-2-acetate <=> 2-Oxo-2,3-dihydrofuran-5-acetate + CO2 (R03470, EC 4.1.1.44). Catalysed by 4-carboxymuconolactone decarboxylase: pcaC (KI616_10095).
  3'-AMP <=> Adenosine. 3'-AMP + H2O <=> Adenosine + Orthophosphate (R01562, EC 3.1.3.6). Catalysed by 5'/3'-nucleotidase: surE.
  3'-UMP <=> Uridine. 3'-UMP + H2O <=> Uridine + Orthophosphate (R01877, EC 3.1.3.6). Catalysed by 5'/3'-nucleotidase: surE.
  Cyanate <=> Carbamate. Cyanate + H+ + HCO3- <=> CO2 + Carbamate (R03546, EC 4.2.1.104). Catalysed by cyanate lyase: cynS (KI616_01000).
  Carbamate <=> Carbamoyl phosphate. ATP + Carbamate <=> ADP + Carbamoyl phosphate (R01395, EC 6.3.5.5). Catalysed by carbamoyl-phosphate synthase large subunit: carB; carbamoyl-phosphate synthase small subunit: carA.
  L-Selenocysteine <=> L-Alanine + Hydrogen selenide. L-Selenocysteine + Reduced acceptor <=> Hydrogen selenide + L-Alanine + Acceptor (R03599, EC 4.4.1.16). Catalysed by cysteine desulfurase / selenocysteine lyase: KI616_17060.
  Hydrogen selenide <=> Selenophosphoric acid. ATP + Hydrogen selenide + H2O <=> AMP + Selenophosphoric acid + Orthophosphate (R03595, EC 2.7.9.3). Catalysed by selenide, water dikinase: selD (KI616_05500), selD (KI616_07180).
  Glutaminyl-tRNA <=> L-Glutamine. ATP + L-Glutamine + tRNA(Gln) <=> AMP + Diphosphate + Glutaminyl-tRNA (R03652, EC 6.1.1.18). Catalysed by glutaminyl-tRNA synthetase: KI616_19310.
  Aminoacetone <=> Methylglyoxal. Aminoacetone + H2O + Oxygen <=> Methylglyoxal + Ammonia + Hydrogen peroxide (R02529, EC 1.4.3.21). Catalysed by primary-amine oxidase: tynA.
  Phylloquinone <=> Phylloquinol. Phylloquinone + NADH + H+ <=> Phylloquinol + NAD+ (R03816, EC 1.6.5.2). Catalysed by NAD(P)H dehydrogenase (quinone): KI616_10355; NAD(P)H dehydrogenase (quinone): KI616_24425.
  Glutaminyl-tRNA <=> L-Glutamyl-tRNA(Gln). Glutaminyl-tRNA + L-Glutamate + Orthophosphate + ADP <=> L-Glutamyl-tRNA(Gln) + L-Glutamine + ATP + H2O (R03905, EC 6.3.5.7). Catalysed by aspartyl-tRNA(Asn)/glutamyl-tRNA(Gln) amidotransferase subunit A: gatA (KI616_01680); aspartyl-tRNA(Asn)/glutamyl-tRNA(Gln) amidotransferase subunit B: gatB (KI616_01685); aspartyl-tRNA(Asn)/glutamyl-tRNA(Gln) amidotransferase subunit C: gatC (KI616_01675).
  3'-CMP <=> Cytidine. 3'-CMP + H2O <=> Cytidine + Orthophosphate (R02370, EC 3.1.3.6). Catalysed by 5'/3'-nucleotidase: surE.
  Chloranil <=> Tetrachlorohydroquinone. Tetrachlorohydroquinone + NAD+ <=> Chloranil + NADH + H+ (R11585, EC 1.1.1.404). Catalysed by tetrachlorobenzoquinone reductase: KI616_03630.
  3-Hydroxyisovaleryl-CoA <=> 3-Methylcrotonyl-CoA. 3-Hydroxyisovaleryl-CoA <=> 3-Methylcrotonyl-CoA + H2O (R04137, EC 4.2.1.17). Catalysed by enoyl-CoA hydratase: KI616_04590; 3-hydroxyacyl-CoA dehydrogenase / enoyl-CoA hydratase / 3-hydroxybutyryl-CoA epimerase: KI616_10185.
  (2S,3S)-3-Hydroxy-2-methylbutanoyl-CoA <=> 2-Methylacetoacetyl-CoA. (2S,3S)-3-Hydroxy-2-methylbutanoyl-CoA + NAD+ <=> 2-Methylacetoacetyl-CoA + NADH + H+ (R04203, EC 1.1.1.35). Catalysed by 3-hydroxyacyl-CoA dehydrogenase / enoyl-CoA hydratase / 3-hydroxybutyryl-CoA epimerase: KI616_10185.
  (2S,3S)-3-Hydroxy-2-methylbutanoyl-CoA <=> 2-Methylbut-2-enoyl-CoA. (2S,3S)-3-Hydroxy-2-methylbutanoyl-CoA <=> 2-Methylbut-2-enoyl-CoA + H2O (R04204, EC 4.2.1.17). Catalysed by enoyl-CoA hydratase: KI616_04590; 3-hydroxyacyl-CoA dehydrogenase / enoyl-CoA hydratase / 3-hydroxybutyryl-CoA epimerase: KI616_10185.
  2-Methylbut-2-enoyl-CoA <=> (S)-2-Methylbutanoyl-CoA. (S)-2-Methylbutanoyl-CoA + Acceptor <=> 2-Methylbut-2-enoyl-CoA + Reduced acceptor (R03172, EC 1.3.8.1, 1.3.8.5, 1.3.8.7). Catalysed by butyryl-CoA dehydrogenase: KI616_03835; acyl-CoA dehydrogenase: KI616_02475, KI616_12470, KI616_13920, KI616_21690, KI616_23280, KI616_23975, KI616_25780; short-chain 2-methylacyl-CoA dehydrogenase: KI616_03445.
  2-Hydroxy-2-hydropyrone-4,6-dicarboxylate <=> 2-Pyrone-4,6-dicarboxylate. 2-Hydroxy-2-hydropyrone-4,6-dicarboxylate + NAD+ <=> 2-Pyrone-4,6-dicarboxylate + NADH + H+ (R04278, EC 1.1.1.312). Catalysed by 2-hydroxy-4-carboxymuconate semialdehyde hemiacetal dehydrogenase: KI616_18165.
  2-Pyrone-4,6-dicarboxylate <=> (1E)-4-Oxobut-1-ene-1,2,4-tricarboxylate. 2-Pyrone-4,6-dicarboxylate + H2O <=> (1E)-4-Oxobut-1-ene-1,2,4-tricarboxylate (R04277, EC 3.1.1.57). Catalysed by 2-pyrone-4,6-dicarboxylate lactonase: KI616_18180.
  2-Hydroxy-2-hydropyrone-4,6-dicarboxylate <=> 2-Pyrone-4,6-dicarboxylate. 2-Hydroxy-2-hydropyrone-4,6-dicarboxylate + NADP+ <=> 2-Pyrone-4,6-dicarboxylate + NADPH + H+ (R04279, EC 1.1.1.312). Catalysed by 2-hydroxy-4-carboxymuconate semialdehyde hemiacetal dehydrogenase: KI616_18165.
  4-Carboxy-4-hydroxy-2-oxoadipate <=> (1E)-4-Oxobut-1-ene-1,2,4-tricarboxylate. 4-Carboxy-4-hydroxy-2-oxoadipate <=> (1E)-4-Oxobut-1-ene-1,2,4-tricarboxylate + H2O (R04478, EC 4.2.1.83). Catalysed by 4-oxalmesaconate hydratase: KI616_18190.
  3-(3-Hydroxyphenyl)propanoic acid <=> 3-(2,3-Dihydroxyphenyl)propanoate. 3-(3-Hydroxyphenyl)propanoic acid + Oxygen + NADH + H+ <=> 3-(2,3-Dihydroxyphenyl)propanoate + H2O + NAD+ (R06786, EC 1.14.13.127). Catalysed by 3-(3-hydroxy-phenyl)propionate hydroxylase: KI616_05710, KI616_11670, KI616_22730.
  Phenylpropanoate <=> cis-3-(Carboxy-ethyl)-3,5-cyclo-hexadiene-1,2-diol. Phenylpropanoate + Oxygen + NADH + H+ <=> cis-3-(Carboxy-ethyl)-3,5-cyclo-hexadiene-1,2-diol + NAD+ (R06782, EC 1.14.12.19). Catalysed by 3-phenylpropionate/trans-cinnamate dioxygenase ferredoxin reductase component: KI616_18065; 3-phenylpropionate/trans-cinnamate dioxygenase ferredoxin component: KI616_20595.
  5-Hydroxyindoleacetaldehyde <=> 5-Hydroxyindoleacetate. 5-Hydroxyindoleacetaldehyde + NAD+ + H2O <=> 5-Hydroxyindoleacetate + H+ + NADH (R04903, EC 1.2.1.3). Catalysed by aldehyde dehydrogenase (NAD+): KI616_13900.
  L-Selenocystathionine <=> Selenohomocysteine. L-Selenocystathionine + H2O <=> Selenohomocysteine + Ammonia + Pyruvate (R04941, EC 4.4.1.13). Catalysed by cysteine-S-conjugate beta-lyase: KI616_11625.
  Selenohomocysteine <=> L-Selenomethionine. Selenohomocysteine + 5-Methyltetrahydropteroyltri-L-glutamate <=> L-Selenomethionine + Tetrahydropteroyltri-L-glutamate (R09365, EC 2.1.1.13). Catalysed by 5-methyltetrahydrofolate--homocysteine methyltransferase: KI616_00930, metH.
  L-Selenomethionine <=> Selenomethionyl-tRNA(Met). ATP + L-Selenomethionine + tRNA(Met) <=> AMP + Diphosphate + Selenomethionyl-tRNA(Met) (R04773, EC 6.1.1.10). Catalysed by methionyl-tRNA synthetase: metG (KI616_07570).
  Guanosine 3'-phosphate <=> Guanosine. Guanosine 3'-phosphate + H2O <=> Guanosine + Orthophosphate (R02148, EC 3.1.3.6). Catalysed by 5'/3'-nucleotidase: surE.
  Ethanol <=> Acetaldehyde. Ethanol + 2 Ferricytochrome c <=> 2 Ferrocytochrome c + Acetaldehyde + 2 H+ (R05198, EC 1.1.2.8). Catalysed by alcohol dehydrogenase (cytochrome c): KI616_09155.
  trans-3-Chloroacrylic acid <=> trans-3-Chloroallyl aldehyde. trans-3-Chloroallyl aldehyde + H2O <=> trans-3-Chloroacrylic acid + 2 H+ (R05237, EC 1.2.1.3). Catalysed by aldehyde dehydrogenase (NAD+): KI616_13900.
  trans-3-Chloroallyl aldehyde <=> trans-3-Chloro-2-propene-1-ol. trans-3-Chloro-2-propene-1-ol + NAD+ <=> trans-3-Chloroallyl aldehyde + NADH + H+ (R05233, EC 1.1.1.1). Catalysed by S-(hydroxymethyl)glutathione dehydrogenase / alcohol dehydrogenase: KI616_21340; alcohol dehydrogenase, propanol-preferring: KI616_18670.
  trans-3-Chloro-2-propene-1-ol <=> trans-1,3-Dichloropropene. trans-1,3-Dichloropropene + H2O <=> trans-3-Chloro-2-propene-1-ol + Hydrochloric acid (R05367, EC 3.8.1.5). Catalysed by haloalkane dehalogenase: tadA (KI616_13340).
  cis-3-Chloroacrylic acid <=> cis-3-Chloroallyl aldehyde. cis-3-Chloroallyl aldehyde + H2O <=> cis-3-Chloroacrylic acid + 2 H+ (R05238, EC 1.2.1.3). Catalysed by aldehyde dehydrogenase (NAD+): KI616_13900.
  cis-3-Chloroallyl aldehyde <=> cis-3-Chloro-2-propene-1-ol. cis-3-Chloro-2-propene-1-ol + NAD+ <=> cis-3-Chloroallyl aldehyde + NADH + H+ (R05234, EC 1.1.1.1). Catalysed by S-(hydroxymethyl)glutathione dehydrogenase / alcohol dehydrogenase: KI616_21340; alcohol dehydrogenase, propanol-preferring: KI616_18670.
  cis-3-Chloro-2-propene-1-ol <=> cis-1,3-Dichloropropene. cis-1,3-Dichloropropene + H2O <=> cis-3-Chloro-2-propene-1-ol + Hydrochloric acid (R05368, EC 3.8.1.5). Catalysed by haloalkane dehalogenase: tadA.
  Chloroacetic acid <=> Chloroacetaldehyde. Chloroacetaldehyde + NAD+ + H2O <=> Chloroacetic acid + NADH + H+ (R05286, EC 1.2.1.3). Catalysed by aldehyde dehydrogenase (NAD+): KI616_13900.
  Chloroacetaldehyde <=> 2-Chloroethanol. 2-Chloroethanol + 2 Ferricytochrome c <=> Chloroacetaldehyde + 2 Ferrocytochrome c + 2 H+ (R05285, EC 1.1.2.8). Catalysed by alcohol dehydrogenase (cytochrome c): KI616_09155.
  2-Chloroethanol <=> 1,2-Dichloroethane. 1,2-Dichloroethane + H2O <=> 2-Chloroethanol + Hydrochloric acid (R05284, EC 3.8.1.5). Catalysed by haloalkane dehalogenase: tadA.
  Chloroacetic acid <=> Glycolate. Chloroacetic acid + H2O <=> Glycolate + Hydrochloric acid (R05287, EC 3.8.1.2, 3.8.1.3). Catalysed by 2-haloacid dehalogenase: KI616_07200, KI616_18360; haloacetate dehalogenase: KI616_16195.
  Fluorene <=> Fluoren-9-ol. Fluorene + Oxygen + NADH + H+ <=> Fluoren-9-ol + NAD+ + H2O (R05422, EC 1.14.12.12, 1.14.12.-). Catalysed by naphthalene 1,2-dioxygenase ferredoxin component: KI616_03145.
  cis-2-Chloro-4-carboxymethylenebut-2-en-1,4-olide <=> 2-Chloromaleylacetate. cis-2-Chloro-4-carboxymethylenebut-2-en-1,4-olide + H2O <=> 2-Chloromaleylacetate (R05511, EC 3.1.1.45). Catalysed by carboxymethylenebutenolidase: KI616_02070, KI616_16475, KI616_17375, KI616_20415.
  4-Chlorocatechol <=> 5-Chloro-2-hydroxymuconic semialdehyde. 4-Chlorocatechol + Oxygen <=> 5-Chloro-2-hydroxymuconic semialdehyde (R05406, EC 1.13.11.2). Catalysed by catechol 2,3-dioxygenase: KI616_01985.
  1-Carboxybiuret <=> Urea-1,3-dicarboxylate. 1-Carboxybiuret + H2O <=> Urea-1,3-dicarboxylate + Ammonia (R12333, EC 3.5.1.131). Catalysed by 1-carboxybiuret hydrolase: KI616_25550.
  Biuret <=> Urea-1-carboxylate. Biuret + H2O <=> Urea-1-carboxylate + Ammonia (R05563, EC 3.5.1.84). Catalysed by biuret amidohydrolase: KI616_00340, KI616_25580, KI616_25590.
  D-Arabitol <=> D-Xylulose. D-Arabitol + NAD+ <=> D-Xylulose + NADH + H+ (R05604, EC 1.1.1.11). Catalysed by D-arabinitol 4-dehydrogenase: KI616_17205.
  D-Galactarate <=> 5-Dehydro-4-deoxy-D-glucarate. D-Galactarate <=> 5-Dehydro-4-deoxy-D-glucarate + H2O (R05608, EC 4.2.1.42). Catalysed by galactarate dehydratase: garD (KI616_07020).
  L-Allothreonine <=> Glycine. L-Allothreonine <=> Glycine + Acetaldehyde (R06171, EC 4.1.2.48). Catalysed by threonine aldolase: ltaE.
  (R,R)-Tartaric acid <=> 2-Hydroxy-3-oxosuccinate. (R,R)-Tartaric acid + NAD+ <=> 2-Hydroxy-3-oxosuccinate + NADH + H+ (R06180, EC 1.1.1.93). Catalysed by tartrate dehydrogenase/decarboxylase / D-malate dehydrogenase: KI616_11960, KI616_16190.
  Anthracene <=> Anthracene-cis-1,2-dihydrodiol. Anthracene + Oxygen + NADH + H+ <=> Anthracene-cis-1,2-dihydrodiol + NAD+ (R07704, EC 1.14.12.12). Catalysed by naphthalene 1,2-dioxygenase ferredoxin component: KI616_03145.
  (R)-Lipoate <=> Lipoyl-AMP. ATP + (R)-Lipoate <=> Diphosphate + Lipoyl-AMP (R07770, EC 6.3.1.20). Catalysed by lipoate---protein ligase: KI616_18585.
  4-Fluoromuconolactone <=> 2-Maleylacetate. 4-Fluoromuconolactone + H2O <=> 2-Maleylacetate + Hydrofluoric acid (R08121, EC 3.1.1.45). Catalysed by carboxymethylenebutenolidase: KI616_02070, KI616_16475, KI616_17375, KI616_20415.
  (S)-2-Aminobutanoate <=> 2-Oxobutanoate. (S)-2-Aminobutanoate + 2-Oxoglutarate <=> 2-Oxobutanoate + L-Glutamate (R10991, EC 2.6.1.42). Catalysed by branched-chain amino acid aminotransferase: KI616_01795.
  (S)-2-Aminobutanoate <=> gamma-L-Glutamyl-L-2-aminobutyrate. ATP + L-Glutamate + (S)-2-Aminobutanoate <=> ADP + Orthophosphate + gamma-L-Glutamyl-L-2-aminobutyrate (R10993, EC 6.3.2.2). Catalysed by glutamate---cysteine ligase: gshA.
  gamma-L-Glutamyl-L-2-aminobutyrate <=> Ophthalmate. ATP + gamma-L-Glutamyl-L-2-aminobutyrate + Glycine <=> ADP + Orthophosphate + Ophthalmate (R10994, EC 6.3.2.3). Catalysed by glutathione synthase: gshB.
  (R)-Lipoate <=> Enzyme N6-(lipoyl)lysine. ATP + (R)-Lipoate + [Lipoyl-carrier protein]-L-lysine <=> Protein N6-(lipoyl)lysine + AMP + Diphosphate (R11143, EC 6.3.1.20). Catalysed by lipoate---protein ligase: KI616_18585.
  H. pylori KDO2-lipid IVA <=> Stearoyl-KDO2-lipid IVA. Octadecanoyl-[acyl-carrier protein] + H. pylori KDO2-lipid IVA <=> Stearoyl-KDO2-lipid IVA + Acyl-carrier protein (R12193, EC 2.3.1.-). Catalysed by Kdo2-lipid IVA lauroyltransferase/acyltransferase: KI616_06255, KI616_06260.
  Acyl-[acyl-carrier protein] <=> Acyl phosphate. Acyl-[acyl-carrier protein] + Orthophosphate <=> Acyl phosphate + Acyl-carrier protein (R12240, EC 2.3.1.274). Catalysed by phosphate acyltransferase: plsX (KI616_20015).
  (R)-Lipoate <=> Lipoylprotein. ATP + (R)-Lipoate + Glycine cleavage system H <=> Lipoylprotein + AMP + Diphosphate (R12433, EC 6.3.1.20). Catalysed by lipoate---protein ligase: KI616_18585.
  Dihydrolipoate <=> Dihydrolipoyl-AMP. ATP + Dihydrolipoate <=> Dihydrolipoyl-AMP + Diphosphate (R12434). Catalysed by lipoate---protein ligase: KI616_18585.
  Acyl-[acyl-carrier protein] + Malonyl-[acyl-carrier protein] <=> 3-Oxoacyl-[acyl-carrier protein] + CO2 + Acyl-carrier protein (R02768, EC 2.3.1.179, 2.3.1.41). Catalysed by 3-oxoacyl-[acyl-carrier-protein] synthase I: KI616_10420; 3-oxoacyl-[acyl-carrier-protein] synthase II: KI616_10375, fabF.
  1,3,4,6-Tetrachloro-1,4-cyclohexadiene + H2O <=> 2,4,5-Trichloro-2,5-cyclohexadiene-1-ol + Hydrochloric acid (R05369, EC 3.8.1.5). Catalysed by haloalkane dehalogenase: tadA.
  2,4,5-Trichloro-2,5-cyclohexadiene-1-ol + H2O <=> 2,5-Dichloro-2,5-cyclohexadiene-1,4-diol + Hydrochloric acid (R05370, EC 3.8.1.5). Catalysed by haloalkane dehalogenase: tadA.

Other genes on the map:
  ccoN (KI616_10970): cytochrome-c oxidase, cbb3-type subunit I [K00404; EC 7.1.1.9]
  ccoO (KI616_10975): cytochrome-c oxidase, cbb3-type subunit II [K00405]
  ccoP (KI616_10985): cytochrome-c oxidase, cbb3-type subunit III [K00406]
  KI616_10980: cbb3-type cytochrome c oxidase subunit 3 [K00407]
  petA (KI616_06525): ubiquinol-cytochrome c reductase iron-sulfur subunit [K00411; EC 7.1.1.8]
  petA (KI616_25020): ubiquinol-cytochrome c reductase iron-sulfur subunit [K00411; EC 7.1.1.8]
  KI616_06530: cytochrome bc complex cytochrome b subunit [K00412]
  KI616_06535: cytochrome c1 [K00413]
  cydX (KI616_25015): cytochrome bd-I oxidase subunit CydX [K00424; EC 7.1.1.7]
  KI616_22340: fatty acid desaturase [K00507; EC 1.14.19.1]
  atpB (KI616_02305): F0F1 ATP synthase subunit A [K02108]
  KI616_02315: F0F1 ATP synthase subunit B [K02109]
  atpE (KI616_02310): F0F1 ATP synthase subunit C [K02110]
  atpA (KI616_02325): F0F1 ATP synthase subunit alpha [K02111; EC 7.1.2.2, 7.2.2.1]
  atpD (KI616_02335): F0F1 ATP synthase subunit beta [K02112; EC 7.1.2.2, 7.2.2.1]
  KI616_02320: F0F1 ATP synthase subunit delta [K02113]
  KI616_02340: F0F1 ATP synthase subunit epsilon [K02114]
  atpG (KI616_02330): F0F1 ATP synthase subunit gamma [K02115]
  KI616_22855: cytochrome c oxidase assembly protein [K02258]
  ctaD (KI616_22865): cytochrome c oxidase subunit I [K02274; EC 7.1.1.9]
  KI616_22845: cytochrome c oxidase subunit 3 [K02276; EC 7.1.1.9]
  KI616_16915: RbsD or FucU transport [K02431; EC 5.1.3.29]
  KI616_21805: 2Fe-2S iron-sulfur cluster binding domain-containing protein [K02639]
  KI616_08350: O-antigen ligase family protein [K02847; EC 2.4.99.26]
  KI616_04290: penicillin-binding protein 2 [K03587; EC 3.4.16.4]
  KI616_04380: biosynthetic peptidoglycan transglycosylase [K03814; EC 2.4.99.28]
  KI616_20740: aromatic ring-hydroxylating dioxygenase subunit alpha [K03862; EC 1.14.13.82]
  KI616_20735: oxidoreductase [K03863]
  KI616_06305: penicillin-binding protein 1A [K05366; EC 2.4.99.28, 3.4.16.4]
  KI616_17235: PBP1A family penicillin-binding protein [K05366; EC 2.4.99.28, 3.4.16.4]
  mrdA (KI616_01655): penicillin-binding protein 2 [K05515; EC 3.4.16.4]
  KI616_02120: D-alanyl-D-alanine carboxypeptidase [K07258; EC 3.4.16.4]
  dacB (KI616_25450): D-alanyl-D-alanine carboxypeptidase/D-alanyl-D-alanine-endopeptidase [K07259; EC 3.4.16.4, 3.4.21.-]
  KI616_03120: c-type cytochrome [K08738]
  KI616_09160: c-type cytochrome [K08738]
  KI616_10905: c-type cytochrome [K08738]
  KI616_18950: cytochrome C [K08738]
  KI616_20175: c-type cytochrome [K08738]
  KI616_25730: SCP2 sterol-binding domain-containing protein [K24843]

This pathway is Metabolic pathways - Hydrogenophaga taeniospiralis.
KEGG pathway htn01100

Modules complete in this genome:
  Valine/isoleucine biosynthesis, pyruvate => valine / 2-oxobutanoate => isoleucine (M00019)
  Serine biosynthesis, glycerate-3P => serine (M00020)
  Cysteine biosynthesis, serine => cysteine (M00021)
  Shikimate pathway, phosphoenolpyruvate + erythrose-4P => chorismate (M00022)
  Tryptophan biosynthesis, chorismate => tryptophan (M00023)
  Phenylalanine biosynthesis, chorismate => phenylpyruvate => phenylalanine (M00024)
  Tyrosine biosynthesis, chorismate => HPP => tyrosine (M00025)
  Riboflavin biosynthesis, plants and bacteria, GTP => riboflavin/FMN/FAD (M00125)
  Tetrahydrofolate biosynthesis, GTP => THF (M00126)
  Histidine biosynthesis, PRPP => histidine (M00026)
  Ornithine biosynthesis, glutamate => ornithine (M00028)
  De novo purine biosynthesis, PRPP + glutamine => IMP (M00048)
  Adenine ribonucleotide biosynthesis, IMP => ADP,ATP (M00049)
  Guanine ribonucleotide biosynthesis, IMP => GDP,GTP (M00050)
  Pyrimidine ribonucleotide biosynthesis, UMP => UDP/UTP,CDP/CTP (M00052)
  Cytochrome c oxidase, cbb3-type (M00156)
  Deoxyribonucleotide biosynthesis, ADP/GDP/CDP/UDP => dATP/dGTP/dCTP/dUTP (M00053)
  beta-Oxidation, acyl-CoA synthesis (M00086)
  CMP-KDO biosynthesis, ribulose-5P => CMP-KDO (M00063)
  Cytochrome bd ubiquinol oxidase (M00153)
  Histidine degradation, histidine => N-formiminoglutamate => glutamate (M00045)
  NADH:quinone oxidoreductase, prokaryotes (M00144)
  Succinate dehydrogenase, prokaryotes (M00149)
  Citrate cycle, first carbon oxidation, oxaloacetate => 2-oxoglutarate (M00010)
  Citrate cycle, second carbon oxidation, 2-oxoglutarate => oxaloacetate (M00011)
  Glyoxylate cycle (M00012)
  Glycolysis, core module involving three-carbon compounds (M00002)
  Gluconeogenesis, oxaloacetate => fructose-6P (M00003)
  PRPP biosynthesis, ribose-5P => PRPP (M00005)
  Glycolysis (Embden-Meyerhof pathway), glucose => pyruvate (M00001)
  NAD biosynthesis, aspartate => quinolinate => NAD (M00115)
  Glutathione biosynthesis, glutamate => glutathione (M00118)
  Pantothenate biosynthesis, valine/L-aspartate => pantothenate (M00119)
  Pentose phosphate pathway, non-oxidative phase, fructose-6P => ribose-5P (M00007)
  Entner-Doudoroff pathway, glucose-6P => glyceraldehyde-3P + pyruvate (M00008)
  Citrate cycle (TCA cycle, Krebs cycle) (M00009)
  Proline biosynthesis, glutamate => proline (M00015)
  Lysine biosynthesis, succinyl-DAP pathway, aspartate => lysine (M00016)
  Threonine biosynthesis, aspartate => homoserine => threonine (M00018)
  Coenzyme A biosynthesis, pantothenate => CoA (M00120)
  Heme biosynthesis, plants and bacteria, glutamate => heme (M00121)
  Cobalamin biosynthesis, cobyrinate a,c-diamide => cobalamin (M00122)
  Assimilatory sulfate reduction, sulfate => H2S (M00176)
  Denitrification, nitrate => nitrogen (M00529)
  Homoprotocatechuate degradation, homoprotocatechuate => 2-oxohept-3-enedioate (M00533)
  Cytochrome bc1 complex respiratory unit (M00151)
  Benzene degradation, benzene => catechol (M00548)
  UDP-Glc biosynthesis, Glc => UDP-Glc (M00549)
  Glycine cleavage system (M00621)
  Assimilatory nitrate reduction, nitrate => ammonia (M00531)
  Sulfur oxidation, SOX system, thiosulfate => sulfate (M00595)
  Isoleucine biosynthesis, threonine => 2-oxobutanoate => isoleucine (M00570)
  Catechol meta-cleavage, catechol => acetyl-CoA / 4-methylcatechol => propanoyl-CoA (M00569)
  F-type ATPase, prokaryotes and chloroplasts (M00157)
  Phosphate acetyltransferase-acetate kinase pathway, acetyl-CoA => acetate (M00579)
  Leucine biosynthesis, 2-oxoisovalerate => 2-oxoisocaproate (M00432)
  Fatty acid biosynthesis, initiation (M00082)
  Fatty acid biosynthesis, elongation (M00083)
  CAM (Crassulacean acid metabolism), dark (M00168)
  Pyruvate oxidation, pyruvate => acetyl-CoA (M00307)
  Phthalate degradation, phthalate => protocatechuate (M00623)
  beta-Oxidation (M00087)
  Phosphatidylcholine (PC) biosynthesis, PE => PC (M00091)
  Phosphatidylethanolamine (PE) biosynthesis, PA => PS => PE (M00093)
  Reductive pentose phosphate cycle (Calvin cycle) (M00165)
  Nitrogen fixation, nitrogen => ammonia (M00175)
  Arginine biosynthesis, ornithine => arginine (M00844)
  Siroheme biosynthesis, glutamyl-tRNA => siroheme (M00846)
  dTDP-L-Rha biosynthesis, Glc-1P => dTDP-L-Rha (M00793)
  Glycogen biosynthesis, glucose-1P => glycogen/starch (M00854)
  Lipoic acid biosynthesis, plants and bacteria, octanoyl-ACP => dihydrolipoyl-E2/H (M00881)
  Molybdenum cofactor biosynthesis, GTP => molybdenum cofactor (M00880)
  Pyrimidine deoxyribonucleotide biosynthesis, UDP => dTTP (M00938)
  Proline degradation, proline => glutamate (M00970)
  Lysine degradation, bacteria, L-lysine => glutarate => succinate/acetyl-CoA (M00957)
  Guanine ribonucleotide degradation, GMP => Urate (M00959)
  UDP-GlcNAc biosynthesis, prokaryotes, Fru-6P => UDP-GlcNAc (M00909)
  Adenine ribonucleotide degradation, AMP => Urate (M00958)
  Ubiquinone biosynthesis, O2-independent, prokaryotes, chorismate (+ polyprenyl-PP) => ubiquinol (M00989)
  UDP-MurNAc biosynthesis, Fru-6P => UDP-MurNAc (M00995)
  GDP-L-Fuc biosynthesis, GDP-Man => GDP-L-Fuc (M01016)
  UDP-GlcA/GalA biosynthesis, UDP-Glc => UDP-GlcA => UDP-GalA (M00999)
  UDP-QuiNAc biosynthesis, UDP-GlcNAc => UDP-QuiNAc (M01009)
  Sulfide oxidation, sulfide => sulfur (M00985)
  GDP-Man biosynthesis, Fru-6P => GDP-Man (M01000)
